Nicotinate and nicotinamide metabolism in Xylella fastidiosa 9a5c
Subsystem of KBase model GCF_000006725.1, a genome-scale metabolic model of Xylella fastidiosa 9a5c. It holds 10 reactions and 8 genes.
The model file names no subsystems; reactions are grouped by the subsystem or pathway that their identifiers have in BiGG, VMH, KEGG or MetaCyc, so a group may be only a fragment of its pathway.

reaction | equation | compartment | EC | gene rule | PMID
Nicotinamide ribonucleotide phosphohydrolase | H2O + Nicotinamide ribonucleotide => Phosphate + N-Ribosylnicotinamide | cytosol | 3.1.3.5 | XF_RS09070 | -
ATP:NAD+ 2'-phosphotransferase | ATP + NAD <=> NADP + ADP + H+ | cytosol | 2.7.1.23 | XF_RS09075 | -
L-aspartate:oxygen oxidoreductase | O2 + L-Aspartate => H2O2 + H+ + Iminoaspartate | cytosol | 1.4.3.16 | XF_RS08340 | -
glycerone phosphate:iminosuccinate alkyltransferase (cyclizing) | Glycerone-phosphate + Iminoaspartate => 2 H2O + Phosphate + Quinolinate | cytosol | 2.5.1.72 | XF_RS08335 | -
Nicotinate-nucleotide:pyrophosphate phosphoribosyltransferase (carboxylating) | H+ + PRPP + Quinolinate => CO2 + PPi + Nicotinate ribonucleotide | cytosol | 2.4.2.19 | XF_RS08345 | -
Nicotinate D-ribonucleotide phosphohydrolase | H2O + Nicotinate ribonucleotide => Phosphate + Nicotinate D-ribonucleoside | cytosol | 3.1.3.5 | XF_RS09070 | -
ATP:nicotinamide-nucleotide adenylyltransferase | ATP + Nicotinate ribonucleotide <=> PPi + Deamido-NAD | cytosol | 2.7.7.1, 2.7.7.18 | XF_RS09420 | -
Deamido-NAD+:L-glutamine amido-ligase (AMP-forming) | H2O + ATP + L-Glutamine + Deamido-NAD => NAD + PPi + AMP + L-Glutamate + 2 H+ | cytosol | 6.3.5.1 | XF_RS08510 | -
deamido-NAD+:ammonia ligase (AMP-forming) | ATP + NH3 + Deamido-NAD => NAD + PPi + AMP + 2 H+ | cytosol | 6.3.1.5, 6.3.5.1 | XF_RS08510 | -
Nicotinate D-ribonucleotide:diphosphate phosphoribosyltransferase | PPi + Nicotinate ribonucleotide <=> PRPP + Niacin | cytosol | 2.4.2.11 | XF_RS04645 | -

Genes: XF_RS08335, XF_RS09070, XF_RS08510, XF_RS08345, XF_RS09420, XF_RS04645, XF_RS09075, XF_RS08340